One subsystem of AGORA2 Enterococcus faecium F9730129 1, a genome-scale metabolic model of Enterococcus faecium F9730129 1, version 2.01: 12 reactions and 13 genes.

reaction | equation | compartment | EC | gene rule | PMID
5-deoxyadenosine nuclosidase | 5-Deoxyadenosine + H2O => 5-deoxyribose + Adenine | cytosol | - | - | -
Arginine deiminase | L-arginine + H2O => L-citrulline + Ammonium | cytosol | 3.5.3.6 | SMS_RS06495 | -
Carbamate kinase | ATP + CO2 + Ammonium <=> ADP + Carbamoyl phosphate + 2 H+ | cytosol | 2.7.2.2 | SMS_RS06485 | -
L-Erythro-4-Hydroxyglutamate:2-Oxoglutarate Aminotransferase | 2-Oxoglutarate + erythro-4-hydroxy-L-glutamate(1-) => 4-hydroxy-2-oxoglutarate(2-) + L-glutamate | cytosol | 2.6.1.1 | SMS_RS07220 or SMS_RS08775 or SMS_RS07945 | -
2-dehydro-3-deoxy-phosphogluconate aldolase | 4-hydroxy-2-oxoglutarate(2-) <=> glyoxylate + Pyruvate | cytosol | 4.1.2.14 | (SMS_RS04745 or SMS_RS11085) and (SMS_RS11085 or SMS_RS04745) | -
glutamate 5-kinase | ATP + L-glutamate => ADP + L-Glutamate 5-phosphate | cytosol | 2.7.2.11 | 1157479.3.458.peg | -
Glutamate-5-semialdehyde dehydrogenase, reversible | L-Glutamate 5-phosphate + H+ + NADPH <=> L-Glutamate 5-semialdehyde + NADP+ + phosphate | cytosol | 1.2.1.41 | 1157479.3.457.peg | -
ornithine transacetylase | N(2)-acetyl-L-ornithine + L-glutamate <=> N-acetyl-L-glutamate(2-) + Ornithine | cytosol | 2.3.1.35 | 1157479.3.2273_17.peg | -
ornithine cyclodeaminase | Ornithine => Ammonium + L-proline | cytosol | 4.3.1.12 | 1157479.3.2291.peg | -
L-ProlineNADP+ 5-oxidoreductase | NADP+ + L-proline <=> 1-Pyrroline-5-carboxylate + 2 H+ + NADPH | cytosol | 1.5.1.2 | SMS_RS09925 | -
L-ProlineNAD+ 5-Oxidoreductase | NAD+ + L-proline => 1-Pyrroline-5-carboxylate + 2 H+ + NADH | cytosol | 1.5.1.2, 1.5.99.8 | SMS_RS09925 | -
methylthioadenosine nucleosidase | 5-Methylthioadenosine + H2O => 5-Methylthio-D-ribose + Adenine | cytosol | 3.2.2.16 | SMS_RS08835 and SMS_RS08835 | -

Genes: SMS_RS06495, SMS_RS06485, SMS_RS04745, SMS_RS11085, SMS_RS07220, SMS_RS08775, SMS_RS07945, 1157479.3.457.peg, 1157479.3.458.peg, SMS_RS08835, 1157479.3.2291.peg, 1157479.3.2273_17.peg, SMS_RS09925

Subsystem: Arginine and proline metabolism